Nucleotide Salvage Pathway in Bacillus subtilis subsp. subtilis str. 168
Subsystem of ch2_transposed_filled_constrained (YahyaFarooqi/AntiGEM), a genome-scale metabolic model of Bacillus subtilis subsp. subtilis str. 168. It holds 22 reactions and 18 genes.
The model file names no subsystems; reactions are grouped by the subsystem or pathway that their identifiers have in BiGG, VMH, KEGG or MetaCyc, so a group may be only a fragment of its pathway.

1. Adenylate kinase (ADK1), EC 2.7.4.3
   AMP + ATP <-> 2 ADP  (cytosol)
   Genes: adk

2. ATP:cytidine 5'-phosphotransferase (CYTDK1), EC 2.7.1.48, 2.7.1.213
   ATP + Cytidine -> ADP + CMP + H+  (cytosol)
   Genes: udk

3. Cytidylate kinase (CMP) (CYTK1), EC 2.7.4.25, 2.7.4.14
   ATP + CMP <-> ADP + CDP  (cytosol)
   Genes: cmk

4. Nucleoside-diphosphate kinase (ATP:CDP) (NDPK3), EC 2.7.4.6
   ATP + CDP <-> ADP + CTP  (cytosol)
   Genes: ndk

5. Ribonucleoside-diphosphate reductase (CDP) (RNDR3), EC 1.17.4.1
   CDP + Reduced thioredoxin -> DCDP + H2O + Oxidized thioredoxin  (cytosol)
   Genes: nrdE and nrdF and nrdI

6. Nucleoside-diphosphate kinase (ATP:dCDP) (NDPK7), EC 2.7.4.6
   ATP + DCDP <-> ADP + DCTP  (cytosol)
   Genes: ndk

7. Deoxyguanylate kinase (dGMP:ATP) (DGK1), EC 2.7.4.13, 2.7.4.12, 2.7.4.8
   ATP + DGMP <-> ADP + DGDP  (cytosol)
   Genes: gmk

8. Nucleoside-diphosphate kinase (ATP:dGDP) (NDPK5), EC 2.7.4.6
   ATP + DGDP <-> ADP + DGTP  (cytosol)
   Genes: ndk

9. Nucleoside-diphosphate kinase (ATP:GDP) (NDPK1), EC 2.7.4.6
   ATP + GDP <-> ADP + GTP  (cytosol)
   Genes: ndk

10. Nucleoside-diphosphate kinase (ATP:UDP) (NDPK2), EC 2.7.4.6
   ATP + UDP <-> ADP + UTP  (cytosol)
   Genes: ndk

11. Nicotinate-nucleotide adenylyltransferase (NNATr), EC 2.7.7.18, 2.7.7.1
   ATP + H+ + Nicotinate D-ribonucleotide <-> Deamino-NAD+ + Diphosphate  (cytosol)
   Genes: nadD

12. Ribonucleoside-diphosphate reductase (UDP) (RNDR4), EC 1.17.4.1
   Reduced thioredoxin + UDP -> DUDP + H2O + Oxidized thioredoxin  (cytosol)
   Genes: nrdE and nrdF and nrdI

13. Thymidylate synthase (TMDS), EC 2.1.1.45
   DUMP + 5,10-Methylenetetrahydrofolate -> 7,8-Dihydrofolate + DTMP  (cytosol)
   Genes: thyA or thyB

14. DTMP kinase (DTMPK), EC 2.7.4.13, 2.7.4.12, 2.7.4.9
   ATP + DTMP <-> ADP + DTDP  (cytosol)
   Genes: tmk

15. Nucleoside-diphosphate kinase (ATP:dTDP) (NDPK4), EC 2.7.4.6
   ATP + DTDP <-> ADP + DTTP  (cytosol)
   Genes: ndk

16. 5'-nucleotidase (dTMP) (NTD5), EC 3.1.3.35, 3.1.3.89, 3.1.3.5
   DTMP + H2O -> Phosphate + Thymidine  (cytosol)
   Genes: yfkN

17. Thymidine phosphorylase (TMDPP), EC 2.4.2.4, 2.4.2.2
   Phosphate + Thymidine <-> 2-Deoxy-D-ribose 1-phosphate + Thymine  (cytosol)
   Genes: pdp

18. Purine-nucleoside phosphorylase (Deoxyguanosine) (PUNP4), EC 2.4.2.1, 2.4.2.4
   Deoxyguanosine + Phosphate <-> 2-Deoxy-D-ribose 1-phosphate + Guanine  (cytosol)
   Genes: deoD or pupG

19. Guanine phosphoribosyltransferase (GUAPRT), EC 2.4.2.8, 2.4.2.7, 2.4.2.22
   Guanine + 5-Phospho-alpha-D-ribose 1-diphosphate <-> GMP + Diphosphate  (cytosol)
   Genes: hprT

20. Guanylate kinase (GMP:ATP) (GK1), EC 2.7.4.8
   ATP + GMP <-> ADP + GDP  (cytosol)
   Genes: gmk

21. UMP kinase (UMPK), EC 2.7.4.4, 2.7.4.22, 2.7.4.14
   ATP + UMP -> ADP + UDP  (cytosol)
   Genes: cmk or pyrH

22. Ribonucleoside-diphosphate reductase (ADP) (RNDR1), EC 1.17.4.1
   ADP + Reduced thioredoxin -> DADP + H2O + Oxidized thioredoxin  (cytosol)
   Genes: nrdE and nrdF and nrdI